Bacteroides sp. 4_3_47FAA (cgj-tang/MAMBO_MCMC_run): Exchange and demand reactions
Organism: Bacteroides sp.
86 reactions.

Boundary reactions, extracellular, both ways: 4-hydroxybenzoate; acetate; N-acetyl-D-glucosamine; Adenosine; Adenosylcobalamin; L-alanine; L-arabinose; L-argininium(1+); L-asparagine; Biotin; calcium(2+); Cob(I)alamin; Citrate; Chloride; Co2+; Cu2+; Cytidine; 2-deoxyadenosine; Deoxycytidine; laurate; Deoxyguanosine; 2-deoxy-D-ribose; Fe2+; Fe3+; Formate; D-glucose; L-glutamate(1-); Guanosine; proton; Hydrogen; Water; Hexadecanoate (n-C16:0); potassium; L-leucine; L-lysinium(1+); L-methionine; magnesium; Mn2+; Sodium; Nicotinate; octadecanoate (n-C18:0); Protoheme; hydrogenphosphate; L-proline; Putrescine; D-ribose; L-Rhamnose; L-serine; sulfate; Spermidine; L-threonine; Thymidine; tetradecanoate (n-C14:0); Uridine; L-valine; Xanthine; aldehydo-D-xylose; Zinc.
Boundary reactions, extracellular, leaves the system: Arsenobetaine; Cob(II)alamin; Cadmium; N,N-diacetylchitobiose; carbon dioxide; chromate; crotonobetaine; Deoxyinosine; Deoxyuridine; galactitol; D-Galacturonate; gamma-butyrobetaine; glycolaldehyde; D-glucuronate; glycine betaine; Hg2+; Inosine; Isobutyrate, 2-Methylpropanoate; (R)-lactate; (S)-lactate; L-methionyl-L-alanine; Ammonium; O2; propionate; Diphosphate; Succinate; Urea.
Boundary reactions, cytosol, leaves the system: Produced biomass.